One subsystem of Path2Models BMID000000142203, a genome-scale metabolic model of Bacillus thuringiensis HD-771: 6 reactions and 10 genes.
The model assigns no subsystems; reactions are grouped by the KEGG pathway of their KEGG reaction, so a group may be only a fragment of its pathway. Arrows are two-way because the pipeline did not curate directions.

1. (S)-3-Hydroxybutanoyl-CoA:NAD+ oxidoreductase, EC 1.1.1.157, 1.1.1.211, 1.1.1.35
   H(+) + NADH(2-) + acetoacetyl-CoA(4-) <=> (S)-3-hydroxybutanoyl-CoA(4-) + NAD(+)  (intracellular)
   Genes: BTG_23570 or BTG_21660

2. (S)-3-Hydroxybutanoyl-CoA hydro-lyase, EC 4.2.1.-, 4.2.1.116, 4.2.1.17, 4.2.1.55
   H2O + crotonoyl-CoA(4-) <=> (S)-3-hydroxybutanoyl-CoA(4-)  (intracellular)
   Genes: BTG_26260

3. Acetyl-CoA:acetyl-CoA C-acetyltransferase, EC 2.3.1.16, 2.3.1.9
   CoA + acetoacetyl-CoA(4-) <=> 2 acetyl-CoA(4-)  (intracellular)
   Genes: BTG_01225 or BTG_21655 or BTG_29305

4. D-Lysine:2-oxocarboxylate aminotransferase, EC 2.6.1.21
   a 2-oxocarboxylate + D-lysinium(1+) <=> a D-amino acid + 6-amino-2-oxohexanoic acid zwitterion  (intracellular)
   Genes: BTG_08835 or BTG_22235

5. 2-Oxoadipate:lipoamde 2-oxidoreductase(decarboxylating and acceptor-succinylating), EC 1.2.4.2
   2 H(+) + 2-oxoadipate(2-) + Enzyme N6-(lipoyl)lysine <=> CO(2) + [Dihydrolipoyllysine-residue succinyltransferase] S-glutaryldihydrolipoyllysine  (intracellular)
   Genes: BTG_14475

6. Glutaryl-CoA:dihydrolipoamide S-succinyltransferase, EC 2.3.1.61
   dihydrolipoylprotein + glutaryl-CoA(5-) <=> CoA + [Dihydrolipoyllysine-residue succinyltransferase] S-glutaryldihydrolipoyllysine  (intracellular)
   Genes: BTG_14480

Genes: BTG_23570, BTG_21660, BTG_26260, BTG_01225, BTG_21655, BTG_29305, BTG_08835, BTG_22235, BTG_14475, BTG_14480

Subsystem: Lysine degradation